Stickland Reaction in an organism or community that the file does not name
Subsystem of SRR9206077.asm1 (Gibbons-Lab/2021_microbiome_course_data), a genome-scale metabolic model of an organism or community that the file does not name. It holds 3 reactions and 2 genes.
The model file names no subsystems; reactions are grouped by the subsystem or pathway that their identifiers have in BiGG, VMH, KEGG or MetaCyc, so a group may be only a fragment of its pathway.

1. Branched-chain-amino-acid transaminase (ILETA2)
   (S)-3-Methyl-2-oxopentanoate + L-Glutamate <=> 2-Oxoglutarate + L-Isoleucine  (cytosol)
   Genes: k141_95_33

2. OIVD2E
   (S)-3-Methyl-2-oxopentanoate + Coenzyme A + 4 H+ + Nicotinamide adenine dinucleotide => CO2 + 2-methylbutanoyl-CoA + Nicotinamide adenine dinucleotide - reduced  (cytosol)

3. VOR2bE
   3-Methyl-2-oxobutanoate + Coenzyme A + Oxidized ferredoxin => CO2 + Reduced ferredoxin + H+ + Isobutyryl-CoA  (cytosol)
   Genes: k141_75_49

Genes: k141_95_33, k141_75_49